Glycolysis / Gluconeogenesis in an organism or community that the file does not name
Subsystem of P2_D12 (Mvgnu/glyclact), a genome-scale metabolic model of an organism or community that the file does not name. It holds 23 reactions and 42 genes.
The model file names no subsystems; reactions are grouped by the subsystem or pathway that their identifiers have in BiGG, VMH, KEGG or MetaCyc, so a group may be only a fragment of its pathway.

1. 6-phospho-beta-glucosidase (6PHBG), EC 3.2.1.86
   H2O + Salicin 6-phosphate <=> 2-(Hydroxymethyl)phenol + D-Glucose 6-phosphate  (cytosol)
   Genes: JOLBCOOK_03460

2. Glucose-6-phosphate phosphatase (G6PP), EC 3.1.3.58, 3.1.3.9
   D-Glucose 6-phosphate + H2O => D-Glucose + Phosphate  (cytosol)
   Genes: JOLBCOOK_02095 or JOLBCOOK_02498 or JOLBCOOK_03777

3. Hexokinase (D-glucose:ATP) (HEX1), EC 2.7.1.1, 2.7.1.2
   ATP + D-Glucose => ADP + D-Glucose 6-phosphate + H+  (cytosol)
   Genes: JOLBCOOK_00183 or JOLBCOOK_00391 or JOLBCOOK_00557 or JOLBCOOK_01013 or JOLBCOOK_04323

4. Glucose-6-phosphate isomerase (PGI), EC 5.3.1.9
   D-Glucose 6-phosphate <=> D-Fructose 6-phosphate  (cytosol)
   Genes: JOLBCOOK_03199

5. Fructose 6-phosphate aldolase (F6PA), EC 4.1.2
   D-Fructose 6-phosphate <=> Dihydroxyacetone + Glyceraldehyde 3-phosphate  (cytosol)
   Genes: JOLBCOOK_00242

6. Fructose-bisphosphate aldolase (FBA), EC 4.1.2.13
   D-Fructose 1,6-bisphosphate <=> Dihydroxyacetone phosphate + Glyceraldehyde 3-phosphate  (cytosol)
   Genes: JOLBCOOK_01359 or JOLBCOOK_03531

7. Triose-phosphate isomerase (TPI), EC 5.3.1.1
   Dihydroxyacetone phosphate <=> Glyceraldehyde 3-phosphate  (cytosol)
   Genes: JOLBCOOK_03910

8. Glyceraldehyde-3-phosphate dehydrogenase (GAPD), EC 1.2.1.12, 1.2.1.59
   Glyceraldehyde 3-phosphate + NAD+ + Phosphate <=> 3-Phospho-D-glyceroyl phosphate + H+ + NADH  (cytosol)
   Genes: JOLBCOOK_00526 or JOLBCOOK_00644

9. Glyceraldehyde-3-phosphate dehydrogenase (NAD(P)+) (phosphorylating) (GAPDi_nadp), EC 1.2.1.13, 1.2.1.59
   3-Phospho-D-glyceroyl phosphate + H+ + NADPH => Glyceraldehyde 3-phosphate + NADP+ + Phosphate  (cytosol)
   Genes: JOLBCOOK_00526

10. Phosphoglycerate kinase (PGK), EC 2.7.2.3
   3-Phospho-D-glycerate + ATP <=> 3-Phospho-D-glyceroyl phosphate + ADP  (cytosol)
   Genes: JOLBCOOK_01360

11. Phosphofructokinase (PFK), EC 2.7.1.11
   ATP + D-Fructose 6-phosphate => ADP + D-Fructose 1,6-bisphosphate + H+  (cytosol)
   Genes: JOLBCOOK_03908 or JOLBCOOK_03983

12. Fructose-bisphosphatase (FBP), EC 3.1.3.11
   D-Fructose 1,6-bisphosphate + H2O => D-Fructose 6-phosphate + Phosphate  (cytosol)
   Genes: JOLBCOOK_02440 or JOLBCOOK_03143 or JOLBCOOK_03246 or JOLBCOOK_03915

13. Enolase (ENO), EC 4.2.1.11
   D-Glycerate 2-phosphate <=> H2O + Phosphoenolpyruvate  (cytosol)
   Genes: JOLBCOOK_02998

14. Pyruvate kinase (PYK), EC 2.7.1.40
   ADP + H+ + Phosphoenolpyruvate => ATP + Pyruvate  (cytosol)
   Genes: JOLBCOOK_00732 or JOLBCOOK_01618 or JOLBCOOK_01816

15. L-lactate dehydrogenase (LDH_L), EC 1.1.1.27
   L-Lactate + NAD+ <=> H+ + NADH + Pyruvate  (cytosol)
   Genes: JOLBCOOK_01093 or JOLBCOOK_02571

16. Pyruvate dehydrogenase (PDH), EC 1.2.1.51, 1.2.4.1, 1.8.1.4, 2.3.1.12
   CoA + NAD+ + Pyruvate => Acetyl-CoA + CO2 + NADH  (cytosol)
   Genes: (JOLBCOOK_01483 and JOLBCOOK_01485) or (JOLBCOOK_01483 and JOLBCOOK_01484 and JOLBCOOK_01485)

17. Phosphoenolpyruvate synthase (PPS), EC 2.7.9.2
   ATP + H2O + Pyruvate => AMP + 2 H+ + Phosphoenolpyruvate + Phosphate  (cytosol)
   Genes: JOLBCOOK_01631

18. Glucose-1-phosphatase (G1PP), EC 3.1.3.10
   D-Glucose 1-phosphate + H2O => D-Glucose + Phosphate  (cytosol)
   Genes: JOLBCOOK_02095 or JOLBCOOK_02440 or JOLBCOOK_03853

19. Glucose-1-phosphatase (G1PPpp), EC 3.1.3.10
   D-Glucose 1-phosphate + H2O => D-Glucose + Phosphate  (periplasm)
   Genes: JOLBCOOK_00681 or JOLBCOOK_01270

20. Glucose-1-phosphate adenylyltransferase (GLGC), EC 2.7.7.27
   ATP + D-Glucose 1-phosphate + H+ => ADPglucose + Diphosphate  (cytosol)
   Genes: JOLBCOOK_02191

21. Phosphoglycerate mutase (PGM), EC 5.4.2.1, 5.4.2.11, 5.4.2.12
   D-Glycerate 2-phosphate <=> 3-Phospho-D-glycerate  (cytosol)
   Genes: JOLBCOOK_01588 or JOLBCOOK_02750 or JOLBCOOK_03898

22. 1,4-alpha-glucan branching enzyme (glycogen -> bglycogen) (GLBRAN2), EC 2.4.1.18
   Glycogen C6H10O5 => Branching glycogen  (cytosol)
   Genes: JOLBCOOK_02193

23. Glycogen debranching enzyme (bglycogen -> glycogen) (GLDBRAN2), EC 2.4.1.18
   Branching glycogen => Glycogen C6H10O5  (cytosol)
   Genes: JOLBCOOK_02192

Genes: JOLBCOOK_03460, JOLBCOOK_02998, JOLBCOOK_00242, JOLBCOOK_01359, JOLBCOOK_03531, JOLBCOOK_02440, JOLBCOOK_03143, JOLBCOOK_03246, JOLBCOOK_03915, JOLBCOOK_02095, JOLBCOOK_03853, JOLBCOOK_00681, JOLBCOOK_01270, JOLBCOOK_02498, JOLBCOOK_03777, JOLBCOOK_00526, JOLBCOOK_00644, JOLBCOOK_02193, JOLBCOOK_02192, JOLBCOOK_02191, JOLBCOOK_00183, JOLBCOOK_00391, JOLBCOOK_00557, JOLBCOOK_01013, JOLBCOOK_04323, JOLBCOOK_01093, JOLBCOOK_02571, JOLBCOOK_01483, JOLBCOOK_01485, JOLBCOOK_01484, JOLBCOOK_03908, JOLBCOOK_03983, JOLBCOOK_03199, JOLBCOOK_01360, JOLBCOOK_01588, JOLBCOOK_02750, JOLBCOOK_03898, JOLBCOOK_01631, JOLBCOOK_00732, JOLBCOOK_01618, JOLBCOOK_01816, JOLBCOOK_03910